Valine, leucine and isoleucine degradation in Chloroherpeton thalassium ATCC 35110
Subsystem of KBase model GCF_000020525.1, a genome-scale metabolic model of Chloroherpeton thalassium ATCC 35110. It holds 14 reactions and 5 genes.
The model file names no subsystems; reactions are grouped by the subsystem or pathway that their identifiers have in BiGG, VMH, KEGG or MetaCyc, so a group may be only a fragment of its pathway.

1. 2-methylpropanoyl-CoA:enzyme N6-(dihydrolipoyl)lysine S-(2-methylpropanoyl)transferase, EC 2.3.1.168
   Dihydrolipoamide + Isobutyryl-CoA <-> CoA + S-(2-Methylpropionyl)-dihydrolipoamide  (cytosol)
   Genes: CTHA_RS11490
   KEGG R02662

2. rxn07431, EC 1.2.4.4
   Lipoamide + 2-Methyl-1-hydroxypropyl-TPP <-> TPP + S-(2-Methylpropionyl)-dihydrolipoamide  (cytosol)
   Genes: CTHA_RS02200
   KEGG R07600

3. rxn07434, EC 1.2.4.4
   TPP + H+ + 3MOP -> CO2 + 2-Methyl-1-hydroxybutyl-TPP  (cytosol)
   Genes: CTHA_RS02200
   KEGG R07603

4. rxn07435, EC 1.2.4.4
   Lipoamide + 2-Methyl-1-hydroxybutyl-TPP <-> TPP + S-(2-Methylbutanoyl)-dihydrolipoamide-E  (cytosol)
   Genes: CTHA_RS02200
   KEGG R07604

5. rxn07433, EC 1.2.4.4
   Lipoamide + 3-Methyl-1-hydroxybutyl-TPP <-> TPP + S-(3-Methylbutanoyl)-dihydrolipoamide-E  (cytosol)
   Genes: CTHA_RS02200
   KEGG R07602

6. rxn07430, EC 1.2.4.4
   TPP + H+ + 3-Methyl-2-oxobutanoate -> CO2 + 2-Methyl-1-hydroxypropyl-TPP  (cytosol)
   Genes: CTHA_RS02200
   KEGG R07599

7. rxn07432, EC 1.2.4.4
   TPP + H+ + 4MOP -> CO2 + 3-Methyl-1-hydroxybutyl-TPP  (cytosol)
   Genes: CTHA_RS02200
   KEGG R07601

8. 3-methylbutanoyl-CoA:enzyme N6-(dihydrolipoyl)lysine S-(3-methylbutanoyl)transferase, EC 2.3.1.168
   Dihydrolipoamide + Isovaleryl-CoA <-> CoA + S-(3-Methylbutanoyl)-dihydrolipoamide-E  (cytosol)
   Genes: CTHA_RS11490
   KEGG R04097

9. (S)-2-methylbutanoyl-CoA:enzyme N6-(dihydrolipoyl)lysine S-(2-methylbutanoyl)transferase, EC 2.3.1.168
   Dihydrolipoamide + 2-Methylbutyryl-CoA <-> CoA + S-(2-Methylbutanoyl)-dihydrolipoamide-E  (cytosol)
   Genes: CTHA_RS11490
   KEGG R03174

10. L-Isoleucine:2-oxoglutarate aminotransferase, EC 2.6.1.42
   2-Oxoglutarate + L-Isoleucine <-> L-Glutamate + 3MOP  (cytosol)
   Genes: CTHA_RS01705
   KEGG R02199

11. L-Valine:2-oxoglutarate aminotransferase, EC 2.6.1.42, 2.6.1.6
   2-Oxoglutarate + L-Valine <-> L-Glutamate + 3-Methyl-2-oxobutanoate  (cytosol)
   Genes: CTHA_RS01705
   KEGG R01214

12. L-Leucine:2-oxoglutarate aminotransferase, EC 2.6.1.42, 2.6.1.6, 2.6.1.67
   2-Oxoglutarate + L-Leucine <-> L-Glutamate + 4MOP  (cytosol)
   Genes: CTHA_RS01705
   KEGG R01090

13. Methylmalonyl-CoA epimerase, EC 5.1.99.1
   L-methylmalonyl-CoA <-> D-methylmalonyl-CoA  (cytosol)
   Genes: CTHA_RS03020
   KEGG R02765

14. (R)-Methylmalonyl-CoA CoA-carbonylmutase, EC 5.4.99.2
   L-methylmalonyl-CoA <-> Succinyl-CoA  (cytosol)
   Genes: CTHA_RS04435
   KEGG R00833

Genes: CTHA_RS02200, CTHA_RS11490, CTHA_RS01705, CTHA_RS03020, CTHA_RS04435